One subsystem of . (ModelSEED/MicrobiomeNotebooks), a genome-scale metabolic model of Bacteroides cellulosilyticus DSM 14838: 3 reactions and 6 genes.
The model file names no subsystems; reactions are grouped by the subsystem or pathway that their identifiers have in BiGG, VMH, KEGG or MetaCyc, so a group may be only a fragment of its pathway.

reaction | equation | compartment | EC | gene rule | PMID
thiosulfate:cyanide sulfurtranserase | HCN + H2S2O3 <=> H+ + Sulfite + Thiocyanate | cytosol | 2.8.1.1 | EHKDKA_02625 | -
3'-Phospho-5'-adenylyl sulfate 3'-phosphohydrolase | H2O + 3-phosphoadenylylsulfate => Phosphate + APS | cytosol | 3.1.3.7 | EHKDKA_22000 | -
adenosine 3',5'-bisphosphate,sulfite:oxidized-thioredoxin oxidoreductase (3'-phosphoadenosine-5'-phosphosulfate -forming) | 3-phosphoadenylylsulfate + trdrd => Adenosine 3-5-bisphosphate + H+ + Sulfite + trdox | cytosol | 1.8.4.8 | EHKDKA_10520 or EHKDKA_14495 or EHKDKA_22735 or EHKDKA_22740 | -

Genes: EHKDKA_02625, EHKDKA_22000, EHKDKA_10520, EHKDKA_14495, EHKDKA_22735, EHKDKA_22740

Subsystem: Sulfur metabolism